B22L (wtscott31/megasphaera-mjr8396c-gem): L-tyrosine degradation IV (to 4-methylphenol)
Organism: an organism or community that the file does not name
12 reactions and 2 genes.

1. methionine aminotransferase, EC 2.6.1.1, 2.6.1.57, 2.6.1.5, 2.6.1.27
   L-Tyrosine + 4-methylthio 2-oxobutyrate <-> L-Methionine + p-hydroxyphenylpyruvate  (cytosol)
   Genes: NZ_CP007443_1_206 or NZ_CP007443_1_255

2. 2-keto-4-methylthiobutyrate transamination, EC 2.6.1.1, 2.6.1.57, 2.6.1.27
   L-Glutamate + 4-methylthio 2-oxobutyrate <-> 2-Oxoglutarate + L-Methionine  (cytosol)
   Genes: NZ_CP007443_1_206 or NZ_CP007443_1_255

3. L-Aspartate:2-oxoglutarate aminotransferase, EC 2.6.1.1, 2.6.1.57, 2.6.1.27
   2-Oxoglutarate + L-Aspartate <-> L-Glutamate + Oxaloacetate  (cytosol)
   Genes: NZ_CP007443_1_206 or NZ_CP007443_1_255

4. L-Tryptophan:2-oxoglutarate aminotransferase, EC 2.6.1.1, 2.6.1.57, 2.6.1.27
   2-Oxoglutarate + L-Tryptophan <-> L-Glutamate + Indolepyruvate  (cytosol)
   Genes: NZ_CP007443_1_206 or NZ_CP007443_1_255

5. L-Phenylalanine:2-oxoglutarate aminotransferase, EC 2.6.1.1, 2.6.1.57, 2.6.1.27
   2-Oxoglutarate + L-Phenylalanine <-> L-Glutamate + Phenylpyruvate  (cytosol)
   Genes: NZ_CP007443_1_206 or NZ_CP007443_1_255

6. L-Tyrosine:2-oxoglutarate aminotransferase, EC 2.6.1.1, 2.6.1.57, 2.6.1.27
   2-Oxoglutarate + L-Tyrosine <-> L-Glutamate + p-hydroxyphenylpyruvate  (cytosol)
   Genes: NZ_CP007443_1_206 or NZ_CP007443_1_255

7. L-Cysteine:2-oxoglutarate aminotransferase, EC 2.6.1.1, 2.6.1.57, 2.6.1.27
   2-Oxoglutarate + L-Cysteine <-> L-Glutamate + Mercaptopyruvate  (cytosol)
   Genes: NZ_CP007443_1_206 or NZ_CP007443_1_255

8. L-Cysteate:2-oxoglutarate aminotransferase, EC 2.6.1.1, 2.6.1.57, 2.6.1.27
   2-Oxoglutarate + L-Cysteate <-> L-Glutamate + 3-Sulfopyruvate  (cytosol)
   Genes: NZ_CP007443_1_206 or NZ_CP007443_1_255

9. 3-Sulfino-L-alanine:2-oxoglutarate aminotransferase, EC 2.6.1.1, 2.6.1.57, 2.6.1.27
   2-Oxoglutarate + 3-Sulfinoalanine <-> L-Glutamate + 3-Sulfinopyruvate  (cytosol)
   Genes: NZ_CP007443_1_206 or NZ_CP007443_1_255

10. 5-Hydroxy-L-tryptophan:2-oxoglutarate aminotransferase, EC 2.6.1.1, 2.6.1.57, 2.6.1.27
   2-Oxoglutarate + 5-Hydroxy-L-tryptophan <-> L-Glutamate + 5-Hydroxyindolepyruvate  (cytosol)
   Genes: NZ_CP007443_1_206 or NZ_CP007443_1_255

11. L-erythro-4-Hydroxyglutamate:2-oxoglutarate aminotransferase, EC 2.6.1.1, 2.6.1.57, 2.6.1.27
   2-Oxoglutarate + (2S,4R)-2-amino-4-hydroxypentanedioate <-> L-Glutamate + (2R)-2-hydroxy-4-oxopentanedioate  (cytosol)
   Genes: NZ_CP007443_1_206 or NZ_CP007443_1_255

12. L-arogenate:2-oxoglutarate aminotransferase, EC 2.6.1.1, 2.6.1.57, 2.6.1.27
   Oxaloacetate + Pretyrosine <-> L-Aspartate + Prephenate  (cytosol)
   Genes: NZ_CP007443_1_206 or NZ_CP007443_1_255